EMBL GEMs Desulfovibrio legallii KHC7: Lysine metabolism
Organism: Desulfovibrio legallii KHC7
6 reactions and 2 genes.
The model file names no subsystems; reactions are grouped by the subsystem or pathway that their identifiers have in BiGG, VMH, KEGG or MetaCyc, so a group may be only a fragment of its pathway.

- L-Lysine + O2 => CO2 + H+ + H2O + 5-Aminopentanamide in the cytosol. Lysine oxygenase (EC 1.13.12.2), no gene assigned.
- H2O + 5-Aminopentanamide => 5-Aminopentanoate + Ammonia in the cytosol. APENTAMAH (EC 3.5.1.30), no gene assigned.
- 2-Oxoglutarate + 5-Aminopentanoate <=> L-Glutamate + 5-Oxopentanoate in the cytosol. 5-aminopentanoate:2-oxoglutarate aminotransferase (EC 2.6.1.48), no gene assigned.
- H2O + NAD+ + 5-Oxopentanoate => 2 H+ + NADH + Glutarate in the cytosol. Glutarate-semialdehyde:NAD+ oxidoreductase (EC 1.2.1.20), encoded by WP_092152714.1.
- ATP + CoA + Glutarate => ADP + Phosphate + Glutaryl-CoA in the cytosol. Glutaryl-CoA synthetase (EC 6.2.1.6), encoded by WP_092153124.1.
- FAD + H+ + Glutaryl-CoA => Crotonoyl-CoA + CO2 + FADH2 in the cytosol. Glutaryl-CoA dehydrogenase (citosol) (EC 1.3.99.7), no gene assigned.